One subsystem of tarmodel_candida (hongzhonglu/AlphaGEM), a genome-scale metabolic model of an organism or community that the file does not name: 21 reactions.
The model file names no subsystems; reactions are grouped by the subsystem or pathway that their identifiers have in BiGG, VMH, KEGG or MetaCyc, so a group may be only a fragment of its pathway.

- acetyl-CoA [cytosol] ⇌ acetyl-CoA [nucleus]. acetyl-CoA transport, no gene assigned. MetaNetX MNXR95223.
- AMP [nucleus] ⇌ AMP [cytosol]. AMP transport, no gene assigned. MetaNetX MNXR95830.
- ATP [cytosol] ⇌ ATP [nucleus]. ATP diffusion, no gene assigned. MetaNetX MNXR96140.
- bicarbonate [cytosol] ⇌ bicarbonate [nucleus]. bicarbonate transport, no gene assigned. MetaNetX MNXR100484.
- CDP [cytosol] ⇌ CDP [nucleus]. CDP transport, no gene assigned. MetaNetX MNXR96562.
- CO2 [nucleus] ⇌ CO2 [cytosol]. CO2 transport, no gene assigned. MetaNetX MNXR96810.
- CoA [cytosol] ⇌ CoA [nucleus]. coenzyme A transport, no gene assigned. MetaNetX MNXR96815.
- dADP [cytosol] ⇌ dADP [nucleus]. dADP transport, no gene assigned. MetaNetX MNXR97082.
- dCDP [cytosol] ⇌ dCDP [nucleus]. dCDP transport, no gene assigned. MetaNetX MNXR97182.
- deamido-NAD(+) [cytosol] ⇌ deamido-NAD(+) [nucleus]. deamino-NAD+ diffusion, no gene assigned. MetaNetX MNXR97625.
- dGDP [cytosol] ⇌ dGDP [nucleus]. dGDP transport, no gene assigned. MetaNetX MNXR97314.
- dUDP [cytosol] ⇌ dUDP [nucleus]. dUDP diffusion, no gene assigned. MetaNetX MNXR97812.
- dUMP [cytosol] ⇌ dUMP [nucleus]. dUMP transport, no gene assigned. MetaNetX MNXR97813.
- GDP [cytosol] ⇌ GDP [nucleus]. GDP transport, no gene assigned. MetaNetX MNXR100096.
- H+ [cytosol] ⇌ H+ [nucleus]. H+ diffusion, no gene assigned. MetaNetX MNXR100765.
- hydrogen peroxide [cytosol] ⇌ hydrogen peroxide [nucleus]. hydrogen peroxide transport, no gene assigned. MetaNetX MNXR98640.
- myo-inositol hexakisphosphate [cytosol] ⇌ myo-inositol hexakisphosphate [nucleus]. inositol hexakisphosphate transport, no gene assigned. MetaNetX MNXR101585.
- NMN [cytosol] ⇌ NMN [nucleus]. NMN transport, no gene assigned. MetaNetX MNXR101972.
- UMP [cytosol] ⇌ UMP [nucleus]. UMP transport, no gene assigned. MetaNetX MNXR105127.
- H2O [cytosol] ⇌ H2O [nucleus]. water diffusion, no gene assigned. MetaNetX MNXR98641.
- S-adenosyl-L-methionine [cytosol] ⇌ S-adenosyl-L-methionine [nucleus]. S-adenosyl-L-methionine transport, no gene assigned. MetaNetX MNXR95809. added after Gapfilling (PR #185); seed:rxn09784;unknown transporter

Subsystem: Transport, Nuclear